mannitol degradation II in an organism or community that the file does not name
Subsystem of bin_055 (David-Lee86/min-com-choc), a genome-scale metabolic model of an organism or community that the file does not name. It holds 4 reactions and 2 genes.

reaction | equation | compartment | EC | gene rule | PMID
mannitol:NAD+ 1-oxidoreductase | NAD+ + D-mannitol → aldehydo-D-mannose + H+ + NADH | cytosol | - | - | -
RXN-14500 | aldehydo-D-mannose ⇌ D-Mannose | cytosol | - | - | -
mannokinase | D-Mannose + ATP → D-mannopyranose 6-phosphate + ADP + H+ | cytosol | - | bin_055_contig31_19011_20630_+ | -
D-mannose-6-phosphate aldose-ketose-isomerase | D-mannopyranose 6-phosphate ⇌ β-D-fructofuranose 6-phosphate | cytosol | - | bin_055_contig42_12311_13276_+ | -